A KEGG organism pathway
Organism: Sphingobium sp. EP60837 (Prokaryotes > Bacteria > Alphaproteobacteria > Sphingobium)
Derived from the reference map by orthology, which does not show that the pathway is active here.

Reaction sequence 1 (genes listed for only part of it)
(1) Acetyl-CoA => Pyruvate. Reaction R01196 or R10866. No gene is listed for this step.
(2) Pyruvate => Phosphoenolpyruvate. ATP + Pyruvate + Orthophosphate <=> AMP + Phosphoenolpyruvate + Diphosphate (R00206, EC 2.7.9.1). Catalysed by pyruvate, orthophosphate dikinase: ppdK (EP837_00097).
(3) Phosphoenolpyruvate => Oxaloacetate. Orthophosphate + Oxaloacetate <=> H2O + Phosphoenolpyruvate + CO2 (R00345, EC 4.1.1.31). Catalysed by phosphoenolpyruvate carboxylase: EP837_03081.
(4) Oxaloacetate => (S)-Malate. (S)-Malate + NAD+ <=> Oxaloacetate + NADH + H+ (R00342, EC 1.1.1.37). Catalysed by malate dehydrogenase: EP837_00682.
(5) (S)-Malate <=> Fumarate. (S)-Malate <=> Fumarate + H2O (R01082, EC 4.2.1.2). Catalysed by fumarate hydratase, class I: fumA (EP837_01809); fumarate hydratase, class II: fumC (EP837_02521).
(6) Fumarate <=> Succinate. Quinone + Succinate <=> Hydroquinone + Fumarate (R02164, EC 1.3.5.1). Catalysed by succinate dehydrogenase flavoprotein subunit: sdhA (EP837_00923); succinate dehydrogenase iron-sulfur subunit: sdhB (EP837_00685); succinate dehydrogenase cytochrome b subunit: EP837_00925; succinate dehydrogenase membrane anchor subunit: EP837_00924.
(7) Succinate => Succinyl-CoA. ATP + Succinate + CoA <=> ADP + Orthophosphate + Succinyl-CoA (R00405, EC 6.2.1.5). Catalysed by succinyl-CoA synthetase alpha subunit: sucD (EP837_00681), EP837_03709; succinyl-CoA synthetase beta subunit: sucC (EP837_02239).
(8) Succinyl-CoA => 2-Oxoglutarate. Reaction R01197. No gene is listed for this step.
(9) 2-Oxoglutarate => Isocitrate. Isocitrate + NADP+ <=> 2-Oxoglutarate + CO2 + NADPH + H+ (R00267, EC 1.1.1.42). Catalysed by isocitrate dehydrogenase: idh1 (EP837_00669).
(10) Isocitrate => cis-Aconitate. Isocitrate <=> cis-Aconitate + H2O (R01900, EC 4.2.1.3). Catalysed by aconitate hydratase A / 2-methylisocitrate dehydratase: acnA (EP837_00546).
(11) cis-Aconitate => Citrate. Citrate <=> cis-Aconitate + H2O (R01325, EC 4.2.1.3). Catalysed by aconitate hydratase A / 2-methylisocitrate dehydratase: acnA.
(12) Citrate => (3S)-Citryl-CoA. Reaction R01322. No gene is listed for this step.
(13) (3S)-Citryl-CoA => Oxaloacetate + Acetyl-CoA. Reaction R00354. No gene is listed for this step.

Further reactions
* Acetyl-CoA => Malonyl-CoA. ATP + Acetyl-CoA + HCO3- <=> ADP + Orthophosphate + Malonyl-CoA (R00742, EC 6.4.1.2). Catalysed by acetyl-CoA carboxylase, biotin carboxylase subunit: EP837_00901; acetyl-CoA carboxylase carboxyl transferase subunit alpha: accA (EP837_00648); acetyl-CoA carboxylase carboxyl transferase subunit beta: accD (EP837_00261); acetyl-CoA carboxylase biotin carboxyl carrier protein: EP837_00900.
* (S)-Methylmalonyl-CoA => (R)-Methylmalonyl-CoA. (R)-Methylmalonyl-CoA <=> (S)-Methylmalonyl-CoA (R02765, EC 5.1.99.1). Catalysed by methylmalonyl-CoA/ethylmalonyl-CoA epimerase: mceE (EP837_00168).
* (R)-Methylmalonyl-CoA <=> Succinyl-CoA (R00833, EC 5.4.99.2). Catalysed by methylmalonyl-CoA mutase: EP837_00169; methylmalonyl-CoA mutase, N-terminal domain: EP837_03357; methylmalonyl-CoA mutase, C-terminal domain: EP837_03358.
* 2-Methylfumaryl-CoA <=> 3-Methylfumaryl-CoA (R09283, EC 5.4.1.3). Catalysed by 2-methylfumaryl-CoA isomerase: EP837_03072.
* 3-Methylfumaryl-CoA => (3S)-Citramalyl-CoA. 3-Methylfumaryl-CoA + H2O <=> (3S)-Citramalyl-CoA (R09282, EC 4.2.1.153). Catalysed by 3-methylfumaryl-CoA hydratase: EP837_03071.
* Acetoacetyl-CoA => Acetyl-CoA. 2 Acetyl-CoA <=> CoA + Acetoacetyl-CoA (R00238, EC 2.3.1.9). Catalysed by acetyl-CoA C-acetyltransferase: atoB (EP837_00041), EP837_00175, EP837_02561, EP837_02851, EP837_03091, EP837_03314.
* 10-Formyltetrahydrofolate => 5,10-Methenyltetrahydrofolate. 5,10-Methenyltetrahydrofolate + H2O <=> 10-Formyltetrahydrofolate + H+ (R01655, EC 3.5.4.9). Catalysed by methylenetetrahydrofolate dehydrogenase (NADP+) / methenyltetrahydrofolate cyclohydrolase: folD (EP837_01010), EP837_03833.
* 5,10-Methenyltetrahydrofolate => 5,10-Methylenetetrahydrofolate. 5,10-Methylenetetrahydrofolate + NADP+ <=> 5,10-Methenyltetrahydrofolate + NADPH (R01220, EC 1.5.1.5). Catalysed by methylenetetrahydrofolate dehydrogenase (NADP+) / methenyltetrahydrofolate cyclohydrolase: folD, EP837_03833.
* 5,10-Methylenetetrahydrofolate => 5-Methyltetrahydrofolate. 5-Methyltetrahydrofolate + NAD+ <=> 5,10-Methylenetetrahydrofolate + NADH + H+ (R07168, EC 1.5.1.54). Catalysed by methylenetetrahydrofolate reductase (NADH): metF (EP837_01026).
* Acetate => Acetyl-CoA. ATP + Acetate + CoA <=> AMP + Diphosphate + Acetyl-CoA (R00235, EC 6.2.1.1). Catalysed by acetyl-CoA synthetase: acsS (EP837_01587).

The pathway described above: Carbon fixation pathways in prokaryotes - Sphingobium sp. EP60837
KEGG pathway sphb00720
Class: Metabolism > Energy metabolism
